Phenylalanine metabolism, Benzoate degradation in an organism or community that the file does not name
Subsystem of Automatically generated from KEGG database (eljungqvist/eciGEL), a genome-scale metabolic model of an organism or community that the file does not name. It holds 8 reactions and 4 genes.

- Acetyl-CoA + Succinyl-CoA → CoA + 3-Oxoadipyl-CoA in the cytosol. succinyl-CoA:acetyl-CoA C-acyltransferase; (EC 2.3.1.16, 2.3.1.174), encoded by IB49_01860. Included by getKEGGModelForOrganism (using HMMs)
- CoA + 3-Oxoadipyl-CoA → Acetyl-CoA + Succinyl-CoA in the cytosol. succinyl-CoA:acetyl-CoA C-acyltransferase; (reversible) (EC 2.3.1.16, 2.3.1.174), encoded by IB49_01860. Included by getKEGGModelForOrganism (using HMMs)
- Acetyl-CoA + Succinyl-CoA → CoA + 3-Oxoadipyl-CoA in the cytosol. succinyl-CoA:acetyl-CoA C-acyltransferase; (EC 2.3.1.16, 2.3.1.174), encoded by IB49_07135. Included by getKEGGModelForOrganism (using HMMs)
- CoA + 3-Oxoadipyl-CoA → Acetyl-CoA + Succinyl-CoA in the cytosol. succinyl-CoA:acetyl-CoA C-acyltransferase; (reversible) (EC 2.3.1.16, 2.3.1.174), encoded by IB49_07135. Included by getKEGGModelForOrganism (using HMMs)
- Acetyl-CoA + Succinyl-CoA → CoA + 3-Oxoadipyl-CoA in the cytosol. succinyl-CoA:acetyl-CoA C-acyltransferase; (EC 2.3.1.16, 2.3.1.174), encoded by IB49_00260. Included by getKEGGModelForOrganism (using HMMs)
- CoA + 3-Oxoadipyl-CoA → Acetyl-CoA + Succinyl-CoA in the cytosol. succinyl-CoA:acetyl-CoA C-acyltransferase; (reversible) (EC 2.3.1.16, 2.3.1.174), encoded by IB49_00260. Included by getKEGGModelForOrganism (using HMMs)
- Acetyl-CoA + Succinyl-CoA → CoA + 3-Oxoadipyl-CoA in the cytosol. succinyl-CoA:acetyl-CoA C-acyltransferase; (EC 2.3.1.16, 2.3.1.174), encoded by IB49_05740. Included by getKEGGModelForOrganism (using HMMs)
- CoA + 3-Oxoadipyl-CoA → Acetyl-CoA + Succinyl-CoA in the cytosol. succinyl-CoA:acetyl-CoA C-acyltransferase; (reversible) (EC 2.3.1.16, 2.3.1.174), encoded by IB49_05740. Included by getKEGGModelForOrganism (using HMMs)

Genes: IB49_01860, IB49_07135, IB49_00260, IB49_05740